Glycerophospholipid metabolism in Porphyromonas somerae KA00683
Subsystem of EMBL GEMs Porphyromonas somerae KA00683, a genome-scale metabolic model of Porphyromonas somerae KA00683. It holds 112 reactions and 7 genes.
The model file names no subsystems; reactions are grouped by the subsystem or pathway that their identifiers have in BiGG, VMH, KEGG or MetaCyc, so a group may be only a fragment of its pathway.

reaction | equation | compartment | EC | gene rule | PMID
2-acyl-glycerophospho-glycerol acyltransferase (n-C12:0) | 2-Acyl-sn-glycero-3-phosphoglycerol (n-C12:0) + ATP + Dodecanoate (n-C12:0) → AMP + Phosphatidylglycerol (didodecanoyl, n-C12:0) + Diphosphate | cytosol | - | - | -
2-acyl-glycerophospho-glycerol acyltransferase (n-C14:0) | 2-Acyl-sn-glycero-3-phosphoglycerol (n-C14:0) + ATP + Tetradecanoate (n-C14:0) → AMP + Phosphatidylglycerol (ditetradecanoyl, n-C14:0) + Diphosphate | cytosol | - | - | -
2-acyl-glycerophospho-glycerol acyltransferase (n-C16:0) | 2-Acyl-sn-glycero-3-phosphoglycerol (n-C16:0) + ATP + Hexadecanoate (n-C16:0) → AMP + Phosphatidylglycerol (dihexadecanoyl, n-C16:0) + Diphosphate | cytosol | - | - | -
2-acyl-glycerophospho-glycerol acyltransferase (n-C18:0) | 2-Acyl-sn-glycero-3-phosphoglycerol (n-C18:0) + ATP + Octadecanoate (n-C18:0) → AMP + Phosphatidylglycerol (dioctadecanoyl, n-C18:0) + Diphosphate | cytosol | - | - | -
Aldose reductase (acetol) | Acetol + H+ + NADH → (R)-Propane-1,2-diol + NAD+ | cytosol | - | - | -
Diacylglycerol kinase (n-C12:0) | 1,2-Diacyl-sn-glycerol (didodecanoyl, n-C12:0) + ATP → ADP + H+ + 1,2-didodecanoyl-sn-glycerol 3-phosphate | cytosol | - | - | -
CDP-diacylglycerol synthetase (n-C12:0) | CTP + H+ + 1,2-didodecanoyl-sn-glycerol 3-phosphate → CDP-1,2-didodecanoylglycerol + Diphosphate | cytosol | 2.7.7.41 | WP_060934745.1 or WP_060936160.1 | -
Phosphatidylglycerol synthase (n-C12:0) | CDP-1,2-didodecanoylglycerol + Glycerol 3-phosphate → CMP + H+ + Phosphatidylglycerophosphate (didodecanoyl, n-C12:0) | cytosol | 2.7.8.5 | - | -
Phosphatidylserine syntase (n-C12:0) | CDP-1,2-didodecanoylglycerol + L-Serine → CMP + H+ + Phosphatidylserine (didodecanoyl, n-C12:0) | cytosol | 2.7.8.8 | WP_060934853.1 | -
Phosphatidylserine decarboxylase (n-C12:0) | H+ + Phosphatidylserine (didodecanoyl, n-C12:0) → CO2 + Phosphatidylethanolamine (didodecanoyl, n-C12:0) | cytosol | 4.1.1.65 | WP_060934854.1 | -
Diacylglycerol kinase (n-C14:0) | 1,2-Diacyl-sn-glycerol (ditetradecanoyl, n-C14:0) + ATP → ADP + H+ + 1,2-ditetradecanoyl-sn-glycerol 3-phosphate | cytosol | - | - | -
CDP-diacylglycerol synthetase (n-C14:0) | CTP + H+ + 1,2-ditetradecanoyl-sn-glycerol 3-phosphate → CDP-1,2-ditetradecanoylglycerol + Diphosphate | cytosol | 2.7.7.41 | WP_060934745.1 or WP_060936160.1 | -
Phosphatidylglycerol synthase (n-C14:0) | CDP-1,2-ditetradecanoylglycerol + Glycerol 3-phosphate → CMP + H+ + Phosphatidylglycerophosphate (ditetradecanoyl, n-C14:0) | cytosol | - | - | -
Phosphatidylserine syntase (n-C14:0) | CDP-1,2-ditetradecanoylglycerol + L-Serine → CMP + H+ + Phosphatidylserine (ditetradecanoyl, n-C14:0) | cytosol | - | WP_060934853.1 | -
Phosphatidylserine decarboxylase (n-C14:0) | H+ + Phosphatidylserine (ditetradecanoyl, n-C14:0) → CO2 + Phosphatidylethanolamine (ditetradecanoyl, n-C14:0) | cytosol | - | WP_060934854.1 | -
Diacylglycerol kinase (n-C16:1) | 1,2-Diacyl-sn-glycerol (dihexadec-9-enoyl, n-C16:1) + ATP → ADP + H+ + 1,2-dihexadec-9-enoyl-sn-glycerol 3-phosphate | cytosol | - | - | -
CDP-diacylglycerol synthetase (n-C16:1) | CTP + H+ + 1,2-dihexadec-9-enoyl-sn-glycerol 3-phosphate → CDP-1,2-dihexadec-9-enoylglycerol + Diphosphate | cytosol | 2.7.7.41 | WP_060934745.1 or WP_060936160.1 | -
Phosphatidylglycerol synthase (n-C16:1) | CDP-1,2-dihexadec-9-enoylglycerol + Glycerol 3-phosphate → CMP + H+ + Phosphatidylglycerophosphate (dihexadec-9-enoyl, n-C16:1) | cytosol | 2.7.8.5 | - | -
Phosphatidylglycerol phosphate phosphatase (n-C16:1) | H2O + Phosphatidylglycerophosphate (dihexadec-9-enoyl, n-C16:1) → Phosphatidylglycerol (dihexadec-9-enoyl, n-C16:1) + Phosphate | cytosol | 3.1.3.27 | - | -
Phosphatidylserine syntase (n-C16:1) | CDP-1,2-dihexadec-9-enoylglycerol + L-Serine → CMP + H+ + Phosphatidylserine (dihexadec-9-enoyl, n-C16:1) | cytosol | 2.7.8.8 | WP_060934853.1 | -
Phosphatidylserine decarboxylase (n-C16:1) | H+ + Phosphatidylserine (dihexadec-9-enoyl, n-C16:1) → CO2 + Phosphatidylethanolamine (dihexadec-9enoyl, n-C16:1) | cytosol | 4.1.1.65 | WP_060934854.1 | -
Diacylglycerol kinase (n-C18:0) | 1,2-Diacyl-sn-glycerol (dioctadecanoyl, n-C18:0) + ATP → ADP + H+ + 1,2-dioctadecanoyl-sn-glycerol 3-phosphate | cytosol | - | - | -
CDP-diacylglycerol synthetase (n-C18:0) | CTP + H+ + 1,2-dioctadecanoyl-sn-glycerol 3-phosphate → CDP-1,2-dioctadecanoylglycerol + Diphosphate | cytosol | 2.7.7.41 | WP_060934745.1 or WP_060936160.1 | -
Phosphatidylglycerol synthase (n-C18:0) | CDP-1,2-dioctadecanoylglycerol + Glycerol 3-phosphate → CMP + H+ + Phosphatidylglycerophosphate (dioctadecanoyl, n-C18:0) | cytosol | 2.7.8.5 | - | -
Phosphatidylserine syntase (n-C18:0) | CDP-1,2-dioctadecanoylglycerol + L-Serine → CMP + H+ + Phosphatidylserine (dioctadecanoyl, n-C18:0) | cytosol | 2.7.8.8 | WP_060934853.1 | -
Phosphatidylserine decarboxylase (n-C18:0) | H+ + Phosphatidylserine (dioctadecanoyl, n-C18:0) → CO2 + Phosphatidylethanolamine (dioctadecanoyl, n-C18:0) | cytosol | 4.1.1.65 | WP_060934854.1 | -
Diacylglycerol kinase (n-C18:1) | 1,2-Diacyl-sn-glycerol (dioctadec-11-enoyl, n-C18:1) + ATP → ADP + H+ + 1,2-dioctadec-11-enoyl-sn-glycerol 3-phosphate | cytosol | - | - | -
CDP-diacylglycerol synthetase (n-C18:1) | CTP + H+ + 1,2-dioctadec-11-enoyl-sn-glycerol 3-phosphate → CDP-1,2-dioctadec-11-enoylglycerol + Diphosphate | cytosol | 2.7.7.41 | WP_060934745.1 or WP_060936160.1 | -
Phosphatidylglycerol synthase (n-C18:1) | CDP-1,2-dioctadec-11-enoylglycerol + Glycerol 3-phosphate → CMP + H+ + Phosphatidylglycerophosphate (dioctadec-11-enoyl, n-C18:1) | cytosol | 2.7.8.5 | - | -
Phosphatidylglycerol phosphate phosphatase (n-C18:1) | H2O + Phosphatidylglycerophosphate (dioctadec-11-enoyl, n-C18:1) → Phosphatidylglycerol (dioctadec-11-enoyl, n-C18:1) + Phosphate | cytosol | 3.1.3.27 | - | -
Phosphatidylserine syntase (n-C18:1) | CDP-1,2-dioctadec-11-enoylglycerol + L-Serine → CMP + H+ + Phosphatidylserine (dioctadec-11-enoyl, n-C18:1) | cytosol | 2.7.8.8 | WP_060934853.1 | -
Phosphatidylserine decarboxylase (n-C18:1) | H+ + Phosphatidylserine (dioctadec-11-enoyl, n-C18:1) → CO2 + Phosphatidylethanolamine (dioctadec-11-enoyl, n-C18:1) | cytosol | 4.1.1.65 | WP_060934854.1 | -
Lysophospholipase L2 (2-acylglycerophosphotidate, n-C16:1) | 2-hexadec-9-enoyl-sn-glycerol 3-phosphate + H2O → Glycerol 3-phosphate + 2 H+ + Hexadecenoate (n-C16:1) | cytosol | - | - | -
Glycerol-3-phosphate acyltransferase (C12:0) | Dodecanoyl-ACP (n-C12:0ACP) + Glycerol 3-phosphate → 1-dodecanoyl-sn-glycerol 3-phosphate + Acyl carrier protein | cytosol | 2.3.1.15 | - | -
1-tetradecanoyl-sn-glycerol 3-phosphate O-acyltransferase (n-C12:0) | 1-dodecanoyl-sn-glycerol 3-phosphate + Dodecanoyl-ACP (n-C12:0ACP) → Acyl carrier protein + 1,2-didodecanoyl-sn-glycerol 3-phosphate | cytosol | 2.3.1.51 | WP_060935960.1 or WP_082713223.1 | -
Glycerol-3-phosphate acyltransferase (C14:0) | Glycerol 3-phosphate + Myristoyl-ACP (n-C14:0ACP) → 1-tetradecanoyl-sn-glycerol 3-phosphate + Acyl carrier protein | cytosol | 2.3.1.15 | - | -
1-tetradecanoyl-sn-glycerol 3-phosphate O-acyltransferase (n-C14:0) | 1-tetradecanoyl-sn-glycerol 3-phosphate + Myristoyl-ACP (n-C14:0ACP) → Acyl carrier protein + 1,2-ditetradecanoyl-sn-glycerol 3-phosphate | cytosol | 2.3.1.51 | WP_060935960.1 or WP_082713223.1 | -
Glycerol-3-phosphate acyltransferase (C14:1) | Glycerol 3-phosphate + Cis-tetradec-7-enoyl-[acyl-carrier protein] (n-C14:1) → 1-tetradec-7-enoyl-sn-glycerol 3-phosphate + Acyl carrier protein | cytosol | 2.3.1.15 | - | -
1-tetradec-7-enoyl-sn-glycerol 3-phosphate O-acyltransferase (n-C14:1) | 1-tetradec-7-enoyl-sn-glycerol 3-phosphate + Cis-tetradec-7-enoyl-[acyl-carrier protein] (n-C14:1) → Acyl carrier protein + 1,2-ditetradec-7-enoyl-sn-glycerol 3-phosphate | cytosol | 2.3.1.51 | WP_060935960.1 or WP_082713223.1 | -
CDP-diacylglycerol synthetase (n-C14:1) | CTP + H+ + 1,2-ditetradec-7-enoyl-sn-glycerol 3-phosphate → CDP-1,2-ditetradec-7-enoylglycerol + Diphosphate | cytosol | 2.7.7.41 | WP_060934745.1 | -
Phosphatidylglycerol synthase (n-C14:1) | CDP-1,2-ditetradec-7-enoylglycerol + Glycerol 3-phosphate → CMP + H+ + Phosphatidylglycerophosphate (ditetradec-7-enoyl, n-C14:1) | cytosol | - | - | -
Phosphatidylserine syntase (n-C14:1) | CDP-1,2-ditetradec-7-enoylglycerol + L-Serine → CMP + H+ + Phosphatidylserine (ditetradec-7-enoyl, n-C14:1) | cytosol | - | WP_060934853.1 | -
Phosphatidylserine decarboxylase (n-C14:1) | H+ + Phosphatidylserine (ditetradec-7-enoyl, n-C14:1) → CO2 + Phosphatidylethanolamine (ditetradec-7-enoyl, n-C14:1) | cytosol | - | WP_060934854.1 | -
Glycerol-3-phosphate acyltransferase (C16:0) | Glycerol 3-phosphate + Palmitoyl-ACP (n-C16:0ACP) → 1-hexadecanoyl-sn-glycerol 3-phosphate + Acyl carrier protein | cytosol | 2.3.1.15 | - | -
1-hexadecanoyl-sn-glycerol 3-phosphate O-acyltransferase (n-C16:0) | 1-hexadecanoyl-sn-glycerol 3-phosphate + Palmitoyl-ACP (n-C16:0ACP) → Acyl carrier protein + 1,2-dihexadecanoyl-sn-glycerol 3-phosphate | cytosol | 2.3.1.51 | WP_060935960.1 or WP_082713223.1 | -
CDP-diacylglycerol synthetase (n-C16:0) | CTP + H+ + 1,2-dihexadecanoyl-sn-glycerol 3-phosphate → CDP-1,2-dihexadecanoylglycerol + Diphosphate | cytosol | 2.7.7.41 | WP_060934745.1 or WP_060936160.1 | -
Phosphatidylglycerol synthase (n-C16:0) | CDP-1,2-dihexadecanoylglycerol + Glycerol 3-phosphate → CMP + H+ + Phosphatidylglycerophosphate (dihexadecanoyl, n-C16:0) | cytosol | 2.7.8.5 | - | -
Phosphatidylserine syntase (n-C16:0) | CDP-1,2-dihexadecanoylglycerol + L-Serine → CMP + H+ + Phosphatidylserine (dihexadecanoyl, n-C16:0) | cytosol | 2.7.8.8 | WP_060934853.1 | -
Phosphatidylserine decarboxylase (n-C16:0) | H+ + Phosphatidylserine (dihexadecanoyl, n-C16:0) → CO2 + Phosphatidylethanolamine (dihexadecanoyl, n-C16:0) | cytosol | 4.1.1.65 | WP_060934854.1 | -
Glycerol-3-phosphate acyltransferase (C16:1) | Glycerol 3-phosphate + Cis-hexadec-9-enoyl-[acyl-carrier protein] (n-C16:1) → 1-hexadec-9-enoyl-sn-glycerol 3-phosphate + Acyl carrier protein | cytosol | 2.3.1.15 | - | -
1-hexadec-7-enoyl-sn-glycerol 3-phosphate O-acyltransferase (n-C16:1) | 1-hexadec-9-enoyl-sn-glycerol 3-phosphate + Cis-hexadec-9-enoyl-[acyl-carrier protein] (n-C16:1) → Acyl carrier protein + 1,2-dihexadec-9-enoyl-sn-glycerol 3-phosphate | cytosol | 2.3.1.51 | WP_060935960.1 or WP_082713223.1 | -
Glycerol-3-phosphate acyltransferase (C18:0) | Glycerol 3-phosphate + Octadecanoyl-ACP (n-C18:0ACP) → 1-octadecanoyl-sn-glycerol 3-phosphate + Acyl carrier protein | cytosol | 2.3.1.15 | - | -
1-octadecanoyl-sn-glycerol 3-phosphate O-acyltransferase (n-C18:0) | 1-octadecanoyl-sn-glycerol 3-phosphate + Octadecanoyl-ACP (n-C18:0ACP) → Acyl carrier protein + 1,2-dioctadecanoyl-sn-glycerol 3-phosphate | cytosol | 2.3.1.51 | WP_060935960.1 or WP_082713223.1 | -
Glycerol-3-phosphate acyltransferase (C18:1) | Glycerol 3-phosphate + Cis-octadec-11-enoyl-[acyl-carrier protein] (n-C18:1) → 1-octadec-11-enoyl-sn-glycerol 3-phosphate + Acyl carrier protein | cytosol | 2.3.1.15 | - | -
1-octadec-7-enoyl-sn-glycerol 3-phosphate O-acyltransferase (n-C18:1) | 1-octadec-11-enoyl-sn-glycerol 3-phosphate + Cis-octadec-11-enoyl-[acyl-carrier protein] (n-C18:1) → Acyl carrier protein + 1,2-dioctadec-11-enoyl-sn-glycerol 3-phosphate | cytosol | 2.3.1.51 | WP_060935960.1 or WP_082713223.1 | -
Glycerol-3-phosphate dehydrogenase (NAD) | Glycerol 3-phosphate + NAD+ ⇌ Dihydroxyacetone phosphate + H+ + NADH | cytosol | 1.1.1.94 | WP_060936030.1 | -
Lysophospholipase L2 (2-acylglycerophosphoethanolamine, n-C14:1) | 2-Acyl-sn-glycero-3-phosphoethanolamine (n-C14:1) + H2O → Sn-Glycero-3-phosphoethanolamine + H+ + Tetradecenoate (n-C14:1) | cytosol | - | - | -
Glycerophosphodiester phosphodiesterase (Glycerophosphoethanolamine) | Sn-Glycero-3-phosphoethanolamine + H2O → Ethanolamine + Glycerol 3-phosphate + H+ | cytosol | 3.1.4.46 | - | -
2-acyl-glycerophospho-glycerol acyltransferase (n-C14:1) | 2-Acyl-sn-glycero-3-phosphoglycerol (n-C14:1) + ATP + Tetradecenoate (n-C14:1) → AMP + Phosphatidylglycerol (ditetradec-7-enoyl, n-C14:1) + Diphosphate | cytosol | - | - | -
Lysophospholipase L2 (2-acylglycerophosphoglycerol, n-C14:1) | 2-Acyl-sn-glycero-3-phosphoglycerol (n-C14:1) + H2O → Glycerophosphoglycerol + H+ + Tetradecenoate (n-C14:1) | cytosol | - | - | -
Glycerophosphodiester phosphodiesterase (Glycerophosphoglycerol) | Glycerophosphoglycerol + H2O → Glycerol + Glycerol 3-phosphate + H+ | cytosol | 3.1.4.46 | - | -
Phosphatidylglycerol phosphate phosphatase (periplasm, n-C14:0) | H2O + Phosphatidylglycerophosphate (didodecanoyl, n-C12:0) → Phosphatidylglycerol (didodecanoyl, n-C12:0) + Phosphate | periplasm | 3.1.3.27 | - | -
Cardiolipin synthase (periplasmic, n-C12:0) | 2 Phosphatidylglycerol (didodecanoyl, n-C12:0) ⇌ Cardiolipin (tetradodecanoyl, n-C12:0) + Glycerol | periplasm | - | - | -
Cardiolipin hydrolase (periplasm, n-C12:0) | Cardiolipin (tetradodecanoyl, n-C12:0) + H2O → H+ + 1,2-didodecanoyl-sn-glycerol 3-phosphate + Phosphatidylglycerol (didodecanoyl, n-C12:0) | periplasm | - | - | -
Phosphatidate phosphatase (periplasmic, n-C12:0) | H2O + 1,2-didodecanoyl-sn-glycerol 3-phosphate → 1,2-Diacyl-sn-glycerol (didodecanoyl, n-C12:0) + Phosphate | periplasm | - | - | -
Phospholipase A2 (phosphatidate, n-C12:0) (periplasm) | H2O + 1,2-didodecanoyl-sn-glycerol 3-phosphate → 1-dodecanoyl-sn-glycerol 3-phosphate + Dodecanoate (n-C12:0) + H+ | periplasm | 3.1.1.4 | - | -
Lysophospholipase L1 (2-acylglycerophosphotidate, n-C12:0) (periplasm) | 1-dodecanoyl-sn-glycerol 3-phosphate + H2O → Dodecanoate (n-C12:0) + Glycerol 3-phosphate + H+ | periplasm | 3.1.1.5 | - | -
Phospholipase A1 (phosphatidylglycerol, n-C12:0) (periplasm) | H2O + Phosphatidylglycerol (didodecanoyl, n-C12:0) → 2-Acyl-sn-glycero-3-phosphoglycerol (n-C12:0) + Dodecanoate (n-C12:0) + H+ | periplasm | - | - | -
Cardiolipin synthase (periplasmic, n-C14:0) | 2 Phosphatidylglycerol (ditetradecanoyl, n-C14:0) ⇌ Cardiolipin (tetratetradecanoyl, n-C14:0) + Glycerol | periplasm | - | - | -
Cardiolipin hydrolase (periplasm, n-C14:0) | Cardiolipin (tetratetradecanoyl, n-C14:0) + H2O → H+ + 1,2-ditetradecanoyl-sn-glycerol 3-phosphate + Phosphatidylglycerol (ditetradecanoyl, n-C14:0) | periplasm | - | - | -
Phosphatidate phosphatase (periplasmic, n-C14:0) | H2O + 1,2-ditetradecanoyl-sn-glycerol 3-phosphate → 1,2-Diacyl-sn-glycerol (ditetradecanoyl, n-C14:0) + Phosphate | periplasm | - | - | -
Phospholipase A2 (phosphatidate, n-C14:0) (periplasm) | H2O + 1,2-ditetradecanoyl-sn-glycerol 3-phosphate → 1-tetradecanoyl-sn-glycerol 3-phosphate + H+ + Tetradecanoate (n-C14:0) | periplasm | 3.1.1.4 | - | -
Lysophospholipase L1 (2-acylglycerophosphotidate, n-C14:0) (periplasm) | 1-tetradecanoyl-sn-glycerol 3-phosphate + H2O → Glycerol 3-phosphate + H+ + Tetradecanoate (n-C14:0) | periplasm | 3.1.1.5 | - | -
Phospholipase A1 (phosphatidylglycerol, n-C14:0) (periplasm) | H2O + Phosphatidylglycerol (ditetradecanoyl, n-C14:0) → 2-Acyl-sn-glycero-3-phosphoglycerol (n-C14:0) + H+ + Tetradecanoate (n-C14:0) | periplasm | - | - | -
Cardiolipin synthase (periplasmic, n-C16:0) | 2 Phosphatidylglycerol (dihexadecanoyl, n-C16:0) ⇌ Cardiolipin (tetrahexadecanoyl, n-C16:0) + Glycerol | periplasm | - | - | -
Cardiolipin hydrolase (periplasm, n-C16:0) | Cardiolipin (tetrahexadecanoyl, n-C16:0) + H2O → H+ + 1,2-dihexadecanoyl-sn-glycerol 3-phosphate + Phosphatidylglycerol (dihexadecanoyl, n-C16:0) | periplasm | - | - | -
Phospholipase A2 (phosphatidate, n-C16:0) (periplasm) | H2O + 1,2-dihexadecanoyl-sn-glycerol 3-phosphate → 1-hexadecanoyl-sn-glycerol 3-phosphate + H+ + Hexadecanoate (n-C16:0) | periplasm | 3.1.1.4 | - | -
Lysophospholipase L1 (2-acylglycerophosphotidate, n-C16:0) (periplasm) | 1-hexadecanoyl-sn-glycerol 3-phosphate + H2O → Glycerol 3-phosphate + H+ + Hexadecanoate (n-C16:0) | periplasm | 3.1.1.5 | - | -
Phospholipase A1 (phosphatidylglycerol, n-C16:0) (periplasm) | H2O + Phosphatidylglycerol (dihexadecanoyl, n-C16:0) → 2-Acyl-sn-glycero-3-phosphoglycerol (n-C16:0) + H+ + Hexadecanoate (n-C16:0) | periplasm | - | - | -
Cardiolipin synthase (periplasmic, n-C16:1) | 2 Phosphatidylglycerol (dihexadec-9-enoyl, n-C16:1) ⇌ Cardiolipin (tetrahexadec-9-enoyl, n-C16:1) + Glycerol | periplasm | - | - | -
Cardiolipin hydrolase (periplasm, n-C16:1) | Cardiolipin (tetrahexadec-9-enoyl, n-C16:1) + H2O → H+ + 1,2-dihexadec-9-enoyl-sn-glycerol 3-phosphate + Phosphatidylglycerol (dihexadec-9-enoyl, n-C16:1) | periplasm | - | - | -
Phosphatidate phosphatase (periplasmic, n-C16:1) | H2O + 1,2-dihexadec-9-enoyl-sn-glycerol 3-phosphate → 1,2-Diacyl-sn-glycerol (dihexadec-9-enoyl, n-C16:1) + Phosphate | periplasm | - | - | -
Phospholipase A1 (phosphatidate, n-C16:1) (periplasm) | H2O + 1,2-dihexadec-9-enoyl-sn-glycerol 3-phosphate → 2-hexadec-9-enoyl-sn-glycerol 3-phosphate + Hexadecenoate (n-C16:1) | periplasm | - | - | -
Cardiolipin synthase (periplasmic, n-C18:0) | 2 Phosphatidylglycerol (dioctadecanoyl, n-C18:0) ⇌ Cardiolipin (tetraoctadecanoyl, n-C18:0) + Glycerol | periplasm | - | - | -
Cardiolipin hydrolase (periplasm, n-C18:0) | Cardiolipin (tetraoctadecanoyl, n-C18:0) + H2O → H+ + 1,2-dioctadecanoyl-sn-glycerol 3-phosphate + Phosphatidylglycerol (dioctadecanoyl, n-C18:0) | periplasm | - | - | -
Phosphatidate phosphatase (periplasmic, n-C18:0) | H2O + 1,2-dioctadecanoyl-sn-glycerol 3-phosphate → 1,2-Diacyl-sn-glycerol (dioctadecanoyl, n-C18:0) + Phosphate | periplasm | - | - | -
Phospholipase A2 (phosphatidate, n-C18:0) (periplasm) | H2O + 1,2-dioctadecanoyl-sn-glycerol 3-phosphate → 1-octadecanoyl-sn-glycerol 3-phosphate + H+ + Octadecanoate (n-C18:0) | periplasm | 3.1.1.4 | - | -
Lysophospholipase L1 (2-acylglycerophosphotidate, n-C18:0) (periplasm) | 1-octadecanoyl-sn-glycerol 3-phosphate + H2O → Glycerol 3-phosphate + H+ + Octadecanoate (n-C18:0) | periplasm | 3.1.1.5 | - | -
Phospholipase A1 (phosphatidylglycerol, n-C18:0) (periplasm) | H2O + Phosphatidylglycerol (dioctadecanoyl, n-C18:0) → 2-Acyl-sn-glycero-3-phosphoglycerol (n-C18:0) + H+ + Octadecanoate (n-C18:0) | periplasm | - | - | -
Cardiolipin synthase (periplasmic, n-C18:1) | 2 Phosphatidylglycerol (dioctadec-11-enoyl, n-C18:1) ⇌ Cardiolipin (tetraoctadec-11-enoyl, n-C18:1) + Glycerol | periplasm | - | - | -
Cardiolipin hydrolase (periplasm, n-C18:1) | Cardiolipin (tetraoctadec-11-enoyl, n-C18:1) + H2O → H+ + 1,2-dioctadec-11-enoyl-sn-glycerol 3-phosphate + Phosphatidylglycerol (dioctadec-11-enoyl, n-C18:1) | periplasm | - | - | -
Phosphatidate phosphatase (periplasmic, n-C18:1) | H2O + 1,2-dioctadec-11-enoyl-sn-glycerol 3-phosphate → 1,2-Diacyl-sn-glycerol (dioctadec-11-enoyl, n-C18:1) + Phosphate | periplasm | - | - | -
Phospholipase A2 (phosphatidate, n-C18:1) (periplasm) | H2O + 1,2-dioctadec-11-enoyl-sn-glycerol 3-phosphate → 1-octadec-11-enoyl-sn-glycerol 3-phosphate + H+ + Octadecenoate (n-C18:1) | periplasm | - | - | -
Lysophospholipase L1 (2-acylglycerophosphotidate, n-C18:1) (periplasm) | 1-octadec-11-enoyl-sn-glycerol 3-phosphate + H2O → Glycerol 3-phosphate + H+ + Octadecenoate (n-C18:1) | periplasm | - | - | -
Phosphatidylglycerol phosphate phosphatase (periplasm, n-C14:0) | H2O + Phosphatidylglycerophosphate (ditetradecanoyl, n-C14:0) → Phosphatidylglycerol (ditetradecanoyl, n-C14:0) + Phosphate | periplasm | - | - | -
Phosphatidylglycerol phosphate phosphatase (periplasm, n-C14:1) | H2O + Phosphatidylglycerophosphate (ditetradec-7-enoyl, n-C14:1) → Phosphatidylglycerol (ditetradec-7-enoyl, n-C14:1) + Phosphate | periplasm | - | - | -
Phospholipase A1 (phosphatidylglycerol, n-C14:1) (periplasm) | H2O + Phosphatidylglycerol (ditetradec-7-enoyl, n-C14:1) → 2-Acyl-sn-glycero-3-phosphoglycerol (n-C14:1) + H+ + Tetradecenoate (n-C14:1) | periplasm | - | - | -
Phosphatidylglycerol phosphate phosphatase (periplasm, n-C16:0) | H2O + Phosphatidylglycerophosphate (dihexadecanoyl, n-C16:0) → Phosphatidylglycerol (dihexadecanoyl, n-C16:0) + Phosphate | periplasm | 3.1.3.27 | - | -
Phosphatidylglycerol phosphate phosphatase (periplasm, n-C16:1) | H2O + Phosphatidylglycerophosphate (dihexadec-9-enoyl, n-C16:1) → Phosphatidylglycerol (dihexadec-9-enoyl, n-C16:1) + Phosphate | periplasm | 3.1.3.27 | - | -
Phosphatidylglycerol phosphate phosphatase (periplasm, n-C18:0) | H2O + Phosphatidylglycerophosphate (dioctadecanoyl, n-C18:0) → Phosphatidylglycerol (dioctadecanoyl, n-C18:0) + Phosphate | periplasm | 3.1.3.27 | - | -
Phosphatidylglycerol phosphate phosphatase (periplasm, n-C18:1) | H2O + Phosphatidylglycerophosphate (dioctadec-11-enoyl, n-C18:1) → Phosphatidylglycerol (dioctadec-11-enoyl, n-C18:1) + Phosphate | periplasm | 3.1.3.27 | - | -
Phospholipase A1 (phosphatidylethanolamine, n-C14:1) (periplasm) | H2O + Phosphatidylethanolamine (ditetradec-7-enoyl, n-C14:1) → 2-Acyl-sn-glycero-3-phosphoethanolamine (n-C14:1) + H+ + Tetradecenoate (n-C14:1) | periplasm | - | - | -
Phospholipase A2 (phosphatidate, n-C14:1) (periplasm) | H2O + 1,2-ditetradec-7-enoyl-sn-glycerol 3-phosphate → 1-tetradec-7-enoyl-sn-glycerol 3-phosphate + H+ + Tetradecenoate (n-C14:1) | periplasm | 3.1.1.4 | - | -
Lysophospholipase L1 (2-acylglycerophosphotidate, n-C14:1) (periplasm) | 1-tetradec-7-enoyl-sn-glycerol 3-phosphate + H2O → Glycerol 3-phosphate + H+ + Tetradecenoate (n-C14:1) | periplasm | 3.1.1.5 | - | -
Phospholipase A2 (phosphatidylethanolamine, n-C12:0) (periplasm) | H2O + Phosphatidylethanolamine (didodecanoyl, n-C12:0) → 1-Acyl-sn-glycero-3-phosphoethanolamine (n-C12:0) + Dodecanoate (n-C12:0) + H+ | periplasm | - | - | -
Lysophospholipase L1 (2-acylglycerophosphoethanolamine, n-C12:0) (periplasm) | 1-Acyl-sn-glycero-3-phosphoethanolamine (n-C12:0) + H2O → Dodecanoate (n-C12:0) + Sn-Glycero-3-phosphoethanolamine + H+ | periplasm | - | - | -
Phospholipase A2 (phosphatidylethanolamine, n-C14:0) (periplasm) | H2O + Phosphatidylethanolamine (ditetradecanoyl, n-C14:0) → 1-Acyl-sn-glycero-3-phosphoethanolamine (n-C14:0) + H+ + Tetradecanoate (n-C14:0) | periplasm | - | - | -
Lysophospholipase L1 (2-acylglycerophosphoethanolamine, n-C14:0) (periplasm) | 1-Acyl-sn-glycero-3-phosphoethanolamine (n-C14:0) + H2O → Sn-Glycero-3-phosphoethanolamine + H+ + Tetradecanoate (n-C14:0) | periplasm | - | - | -
Phospholipase A2 (phosphatidylethanolamine, n-C16:0) (periplasm) | H2O + Phosphatidylethanolamine (dihexadecanoyl, n-C16:0) → 1-Acyl-sn-glycero-3-phosphoethanolamine (n-C16:0) + H+ + Hexadecanoate (n-C16:0) | periplasm | - | - | -
Lysophospholipase L1 (2-acylglycerophosphoethanolamine, n-C16:0) (periplasm) | 1-Acyl-sn-glycero-3-phosphoethanolamine (n-C16:0) + H2O → Sn-Glycero-3-phosphoethanolamine + H+ + Hexadecanoate (n-C16:0) | periplasm | - | - | -
Phospholipase A2 (phosphatidylethanolamine, n-C18:0) (periplasm) | H2O + Phosphatidylethanolamine (dioctadecanoyl, n-C18:0) → 1-Acyl-sn-glycero-3-phosphoethanolamine (n-C18:0) + H+ + Octadecanoate (n-C18:0) | periplasm | - | - | -
Lysophospholipase L1 (2-acylglycerophosphoethanolamine, n-C18:0) (periplasm) | 1-Acyl-sn-glycero-3-phosphoethanolamine (n-C18:0) + H2O → Sn-Glycero-3-phosphoethanolamine + H+ + Octadecanoate (n-C18:0) | periplasm | - | - | -